A KEGG organism pathway
Organism: Pedobacter sp. PACM 27299 (Prokaryotes > Bacteria > Bacteroidota > Pedobacter)
Genes are placed on KEGG's reference pathway by orthology. The organism may not use every step.

## Reaction sequence 1
1) Acetyl-[acyl-carrier protein] + Malonyl-[acyl-carrier protein] => Acetoacetyl-[acp]. Acetyl-[acyl-carrier protein] + Malonyl-[acyl-carrier protein] <=> Acetoacetyl-[acp] + CO2 + Acyl-carrier protein (R04355, EC 2.3.1.179, 2.3.1.41). Catalysed by 3-oxoacyl-[acyl-carrier-protein] synthase I: AQ505_19165; 3-oxoacyl-[acyl-carrier-protein] synthase II: AQ505_00995, AQ505_17650.
2) Acetoacetyl-[acp] <=> (3R)-3-Hydroxybutanoyl-[acyl-carrier protein]. (3R)-3-Hydroxybutanoyl-[acyl-carrier protein] + NADP+ <=> Acetoacetyl-[acp] + NADPH + H+ (R04533, EC 1.1.1.100). Catalysed by 3-oxoacyl-[acyl-carrier protein] reductase: AQ505_23280, AQ505_15090, AQ505_10760, AQ505_11695, AQ505_03405, AQ505_04255.
3) (3R)-3-Hydroxybutanoyl-[acyl-carrier protein] <=> But-2-enoyl-[acyl-carrier protein]. (3R)-3-Hydroxybutanoyl-[acyl-carrier protein] <=> But-2-enoyl-[acyl-carrier protein] + H2O (R04428, EC 4.2.1.59). Catalysed by 3-hydroxyacyl-[acyl-carrier-protein] dehydratase: AQ505_19160; UDP-3-O-[3-hydroxymyristoyl] N-acetylglucosamine deacetylase / 3-hydroxyacyl-[acyl-carrier-protein] dehydratase: AQ505_00530.
4) But-2-enoyl-[acyl-carrier protein] <=> Butyryl-[acp]. Butyryl-[acp] + NAD+ <=> But-2-enoyl-[acyl-carrier protein] + NADH + H+ (R04429, EC 1.3.1.9). Catalysed by enoyl-[acyl-carrier protein] reductase / trans-2-enoyl-CoA reductase (NAD+): AQ505_19710; enoyl-[acyl-carrier protein] reductase II: AQ505_02330.
5) Butyryl-[acp] + Malonyl-[acyl-carrier protein] => 3-Oxohexanoyl-[acp]. Butyryl-[acp] + Malonyl-[acyl-carrier protein] <=> 3-Oxohexanoyl-[acp] + CO2 + Acyl-carrier protein (R04952, EC 2.3.1.179, 2.3.1.41). Catalysed by 3-oxoacyl-[acyl-carrier-protein] synthase I: AQ505_19165; 3-oxoacyl-[acyl-carrier-protein] synthase II: AQ505_00995, AQ505_17650.
6) 3-Oxohexanoyl-[acp] <=> (3R)-3-Hydroxyhexanoyl-[acyl-carrier protein]. (3R)-3-Hydroxyhexanoyl-[acyl-carrier protein] + NADP+ <=> 3-Oxohexanoyl-[acp] + NADPH + H+ (R04953, EC 1.1.1.100). Catalysed by 3-oxoacyl-[acyl-carrier protein] reductase: AQ505_23280, AQ505_15090, AQ505_10760, AQ505_11695, AQ505_03405, AQ505_04255.
7) (3R)-3-Hydroxyhexanoyl-[acyl-carrier protein] <=> trans-Hex-2-enoyl-[acp]. (3R)-3-Hydroxyhexanoyl-[acyl-carrier protein] <=> trans-Hex-2-enoyl-[acp] + H2O (R04954, EC 4.2.1.59). Catalysed by 3-hydroxyacyl-[acyl-carrier-protein] dehydratase: AQ505_19160; UDP-3-O-[3-hydroxymyristoyl] N-acetylglucosamine deacetylase / 3-hydroxyacyl-[acyl-carrier-protein] dehydratase: AQ505_00530.
8) trans-Hex-2-enoyl-[acp] <=> Hexanoyl-[acp]. Hexanoyl-[acp] + NAD+ <=> trans-Hex-2-enoyl-[acp] + NADH + H+ (R04955, EC 1.3.1.9). Catalysed by enoyl-[acyl-carrier protein] reductase / trans-2-enoyl-CoA reductase (NAD+): AQ505_19710; enoyl-[acyl-carrier protein] reductase II: AQ505_02330.
9) Hexanoyl-[acp] + Malonyl-[acyl-carrier protein] => 3-Oxooctanoyl-[acp]. Hexanoyl-[acp] + Malonyl-[acyl-carrier protein] <=> 3-Oxooctanoyl-[acp] + CO2 + Acyl-carrier protein (R04957, EC 2.3.1.179, 2.3.1.41). Catalysed by 3-oxoacyl-[acyl-carrier-protein] synthase I: AQ505_19165; 3-oxoacyl-[acyl-carrier-protein] synthase II: AQ505_00995, AQ505_17650.
10) 3-Oxooctanoyl-[acp] <=> (3R)-3-Hydroxyoctanoyl-[acyl-carrier protein]. (3R)-3-Hydroxyoctanoyl-[acyl-carrier protein] + NADP+ <=> 3-Oxooctanoyl-[acp] + NADPH + H+ (R04536, EC 1.1.1.100). Catalysed by 3-oxoacyl-[acyl-carrier protein] reductase: AQ505_23280, AQ505_15090, AQ505_10760, AQ505_11695, AQ505_03405, AQ505_04255.
11) (3R)-3-Hydroxyoctanoyl-[acyl-carrier protein] <=> trans-Oct-2-enoyl-[acp]. (3R)-3-Hydroxyoctanoyl-[acyl-carrier protein] <=> trans-Oct-2-enoyl-[acp] + H2O (R04537, EC 4.2.1.59). Catalysed by 3-hydroxyacyl-[acyl-carrier-protein] dehydratase: AQ505_19160; UDP-3-O-[3-hydroxymyristoyl] N-acetylglucosamine deacetylase / 3-hydroxyacyl-[acyl-carrier-protein] dehydratase: AQ505_00530.
12) trans-Oct-2-enoyl-[acp] <=> Octanoyl-[acp]. Octanoyl-[acp] + NAD+ <=> trans-Oct-2-enoyl-[acp] + NADH + H+ (R04958, EC 1.3.1.9). Catalysed by enoyl-[acyl-carrier protein] reductase / trans-2-enoyl-CoA reductase (NAD+): AQ505_19710; enoyl-[acyl-carrier protein] reductase II: AQ505_02330.
13) Octanoyl-[acp] + Malonyl-[acyl-carrier protein] => 3-Oxodecanoyl-[acp]. Octanoyl-[acp] + Malonyl-[acyl-carrier protein] <=> 3-Oxodecanoyl-[acp] + CO2 + Acyl-carrier protein (R04960, EC 2.3.1.179, 2.3.1.41). Catalysed by 3-oxoacyl-[acyl-carrier-protein] synthase I: AQ505_19165; 3-oxoacyl-[acyl-carrier-protein] synthase II: AQ505_00995, AQ505_17650.
14) 3-Oxodecanoyl-[acp] <=> (3R)-3-Hydroxydecanoyl-[acyl-carrier protein]. (3R)-3-Hydroxydecanoyl-[acyl-carrier protein] + NADP+ <=> 3-Oxodecanoyl-[acp] + NADPH (R04534, EC 1.1.1.100). Catalysed by 3-oxoacyl-[acyl-carrier protein] reductase: AQ505_23280, AQ505_15090, AQ505_10760, AQ505_11695, AQ505_03405, AQ505_04255.
15) (3R)-3-Hydroxydecanoyl-[acyl-carrier protein] <=> trans-Dec-2-enoyl-[acp]. (3R)-3-Hydroxydecanoyl-[acyl-carrier protein] <=> trans-Dec-2-enoyl-[acp] + H2O (R04535, EC 4.2.1.59). Catalysed by 3-hydroxyacyl-[acyl-carrier-protein] dehydratase: AQ505_19160; UDP-3-O-[3-hydroxymyristoyl] N-acetylglucosamine deacetylase / 3-hydroxyacyl-[acyl-carrier-protein] dehydratase: AQ505_00530.
16) trans-Dec-2-enoyl-[acp] <=> Decanoyl-[acp]. Decanoyl-[acp] + NAD+ <=> trans-Dec-2-enoyl-[acp] + NADH + H+ (R04961, EC 1.3.1.9). Catalysed by enoyl-[acyl-carrier protein] reductase / trans-2-enoyl-CoA reductase (NAD+): AQ505_19710; enoyl-[acyl-carrier protein] reductase II: AQ505_02330.
17) Decanoyl-[acp] + Malonyl-[acyl-carrier protein] => 3-Oxododecanoyl-[acp]. Decanoyl-[acp] + Malonyl-[acyl-carrier protein] <=> 3-Oxododecanoyl-[acp] + CO2 + Acyl-carrier protein (R04963, EC 2.3.1.179, 2.3.1.41). Catalysed by 3-oxoacyl-[acyl-carrier-protein] synthase I: AQ505_19165; 3-oxoacyl-[acyl-carrier-protein] synthase II: AQ505_00995, AQ505_17650.
18) 3-Oxododecanoyl-[acp] <=> (3R)-3-Hydroxydodecanoyl-[acyl-carrier protein]. (3R)-3-Hydroxydodecanoyl-[acyl-carrier protein] + NADP+ <=> 3-Oxododecanoyl-[acp] + NADPH + H+ (R04964, EC 1.1.1.100). Catalysed by 3-oxoacyl-[acyl-carrier protein] reductase: AQ505_23280, AQ505_15090, AQ505_10760, AQ505_11695, AQ505_03405, AQ505_04255.
19) (3R)-3-Hydroxydodecanoyl-[acyl-carrier protein] <=> trans-Dodec-2-enoyl-[acp]. (3R)-3-Hydroxydodecanoyl-[acyl-carrier protein] <=> trans-Dodec-2-enoyl-[acp] + H2O (R04965, EC 4.2.1.59). Catalysed by 3-hydroxyacyl-[acyl-carrier-protein] dehydratase: AQ505_19160; UDP-3-O-[3-hydroxymyristoyl] N-acetylglucosamine deacetylase / 3-hydroxyacyl-[acyl-carrier-protein] dehydratase: AQ505_00530.
20) trans-Dodec-2-enoyl-[acp] <=> Dodecanoyl-[acyl-carrier protein]. Dodecanoyl-[acyl-carrier protein] + NAD+ <=> trans-Dodec-2-enoyl-[acp] + NADH + H+ (R04724, EC 1.3.1.9). Catalysed by enoyl-[acyl-carrier protein] reductase / trans-2-enoyl-CoA reductase (NAD+): AQ505_19710; enoyl-[acyl-carrier protein] reductase II: AQ505_02330.
21) Dodecanoyl-[acyl-carrier protein] + Malonyl-[acyl-carrier protein] => 3-Oxotetradecanoyl-[acp]. Dodecanoyl-[acyl-carrier protein] + Malonyl-[acyl-carrier protein] <=> 3-Oxotetradecanoyl-[acp] + CO2 + Acyl-carrier protein (R04726, EC 2.3.1.179, 2.3.1.41). Catalysed by 3-oxoacyl-[acyl-carrier-protein] synthase I: AQ505_19165; 3-oxoacyl-[acyl-carrier-protein] synthase II: AQ505_00995, AQ505_17650.
22) 3-Oxotetradecanoyl-[acp] <=> (3R)-3-Hydroxytetradecanoyl-[acyl-carrier protein]. (3R)-3-Hydroxytetradecanoyl-[acyl-carrier protein] + NADP+ <=> 3-Oxotetradecanoyl-[acp] + NADPH + H+ (R04566, EC 1.1.1.100). Catalysed by 3-oxoacyl-[acyl-carrier protein] reductase: AQ505_23280, AQ505_15090, AQ505_10760, AQ505_11695, AQ505_03405, AQ505_04255.
23) (3R)-3-Hydroxytetradecanoyl-[acyl-carrier protein] <=> trans-Tetradec-2-enoyl-[acp]. (3R)-3-Hydroxytetradecanoyl-[acyl-carrier protein] <=> trans-Tetradec-2-enoyl-[acp] + H2O (R04568, EC 4.2.1.59). Catalysed by 3-hydroxyacyl-[acyl-carrier-protein] dehydratase: AQ505_19160; UDP-3-O-[3-hydroxymyristoyl] N-acetylglucosamine deacetylase / 3-hydroxyacyl-[acyl-carrier-protein] dehydratase: AQ505_00530.
24) trans-Tetradec-2-enoyl-[acp] <=> Tetradecanoyl-[acp]. Tetradecanoyl-[acp] + NAD+ <=> trans-Tetradec-2-enoyl-[acp] + NADH + H+ (R04966, EC 1.3.1.9). Catalysed by enoyl-[acyl-carrier protein] reductase / trans-2-enoyl-CoA reductase (NAD+): AQ505_19710; enoyl-[acyl-carrier protein] reductase II: AQ505_02330.
25) Tetradecanoyl-[acp] + Malonyl-[acyl-carrier protein] => 3-Oxohexadecanoyl-[acp]. Tetradecanoyl-[acp] + Malonyl-[acyl-carrier protein] <=> 3-Oxohexadecanoyl-[acp] + CO2 + Acyl-carrier protein (R04968, EC 2.3.1.179, 2.3.1.41). Catalysed by 3-oxoacyl-[acyl-carrier-protein] synthase I: AQ505_19165; 3-oxoacyl-[acyl-carrier-protein] synthase II: AQ505_00995, AQ505_17650.
26) 3-Oxohexadecanoyl-[acp] <=> (3R)-3-Hydroxypalmitoyl-[acyl-carrier protein]. (3R)-3-Hydroxypalmitoyl-[acyl-carrier protein] + NADP+ <=> 3-Oxohexadecanoyl-[acp] + NADPH + H+ (R04543, EC 1.1.1.100). Catalysed by 3-oxoacyl-[acyl-carrier protein] reductase: AQ505_23280, AQ505_15090, AQ505_10760, AQ505_11695, AQ505_03405, AQ505_04255.
27) (3R)-3-Hydroxypalmitoyl-[acyl-carrier protein] <=> trans-Hexadec-2-enoyl-[acp]. (3R)-3-Hydroxypalmitoyl-[acyl-carrier protein] <=> trans-Hexadec-2-enoyl-[acp] + H2O (R04544, EC 4.2.1.59). Catalysed by 3-hydroxyacyl-[acyl-carrier-protein] dehydratase: AQ505_19160; UDP-3-O-[3-hydroxymyristoyl] N-acetylglucosamine deacetylase / 3-hydroxyacyl-[acyl-carrier-protein] dehydratase: AQ505_00530.
28) trans-Hexadec-2-enoyl-[acp] <=> Hexadecanoyl-[acp]. Hexadecanoyl-[acp] + NAD+ <=> trans-Hexadec-2-enoyl-[acp] + NADH + H+ (R04969, EC 1.3.1.9). Catalysed by enoyl-[acyl-carrier protein] reductase / trans-2-enoyl-CoA reductase (NAD+): AQ505_19710; enoyl-[acyl-carrier protein] reductase II: AQ505_02330.

## Reaction sequence 2 (genes listed for only part of it)
1) Acetyl-CoA <=> Malonyl-CoA. ATP + Acetyl-CoA + HCO3- <=> ADP + Orthophosphate + Malonyl-CoA (R00742, EC 6.4.1.2). Catalysed by acetyl-CoA carboxylase, biotin carboxylase subunit: AQ505_02460, AQ505_04920; acetyl-CoA carboxylase carboxyl transferase subunit alpha: AQ505_23745; acetyl-CoA carboxylase carboxyl transferase subunit beta: AQ505_20935; acetyl-CoA carboxylase biotin carboxyl carrier protein: AQ505_02465.
2) Malonyl-CoA => Malonyl-[acyl-carrier protein]. Malonyl-CoA + Acyl-carrier protein <=> CoA + Malonyl-[acyl-carrier protein] (R01626, EC 2.3.1.39). Catalysed by [acyl-carrier-protein] S-malonyltransferase: AQ505_01240.
3) From the substrate of step 1: Acetyl-CoA => Acetyl-[acyl-carrier protein]. Reaction R01624. No gene is listed for this step.
4) Acetyl-[acyl-carrier protein] + Malonyl-[acyl-carrier protein] => Acetoacetyl-[acp]. Reaction R04355 (AQ505_19165, AQ505_00995, AQ505_17650), as in step 1 of reaction sequence 1.
Alternative to steps 3-4: Acetyl-CoA + Malonyl-[acyl-carrier protein] => Acetoacetyl-[acp]. Acetyl-CoA + Malonyl-[acyl-carrier protein] <=> Acetoacetyl-[acp] + CoA + CO2 (R10707, EC 2.3.1.180). Catalysed by 3-oxoacyl-[acyl-carrier-protein] synthase III: AQ505_02470, AQ505_24960, AQ505_18395, AQ505_00320.

## Further reactions
Hexadecanoic acid => Palmitoyl-CoA. ATP + Hexadecanoic acid + CoA <=> AMP + Palmitoyl-CoA + Diphosphate (R01280, EC 6.2.1.3). Catalysed by long-chain-fatty-acid---CoA ligase: AQ505_19555, AQ505_02860.
Acyl-[acyl-carrier protein] + Malonyl-[acyl-carrier protein] => 3-Oxoacyl-[acyl-carrier protein]. Acyl-[acyl-carrier protein] + Malonyl-[acyl-carrier protein] <=> 3-Oxoacyl-[acyl-carrier protein] + CO2 + Acyl-carrier protein (R02768, EC 2.3.1.179, 2.3.1.41). Catalysed by 3-oxoacyl-[acyl-carrier-protein] synthase I: AQ505_19165; 3-oxoacyl-[acyl-carrier-protein] synthase II: AQ505_00995, AQ505_17650.
3-Oxoacyl-[acyl-carrier protein] <=> (3R)-3-Hydroxyacyl-[acyl-carrier protein]. (3R)-3-Hydroxyacyl-[acyl-carrier protein] + NADP+ <=> 3-Oxoacyl-[acyl-carrier protein] + NADPH + H+ (R02767, EC 1.1.1.100). Catalysed by 3-oxoacyl-[acyl-carrier protein] reductase: AQ505_23280, AQ505_15090, AQ505_10760, AQ505_11695, AQ505_03405, AQ505_04255.
(3R)-3-Hydroxyacyl-[acyl-carrier protein] <=> trans-2,3-Dehydroacyl-[acyl-carrier protein]. (3R)-3-Hydroxyacyl-[acyl-carrier protein] <=> trans-2,3-Dehydroacyl-[acyl-carrier protein] + H2O (R10208, EC 4.2.1.59). Catalysed by 3-hydroxyacyl-[acyl-carrier-protein] dehydratase: AQ505_19160; UDP-3-O-[3-hydroxymyristoyl] N-acetylglucosamine deacetylase / 3-hydroxyacyl-[acyl-carrier-protein] dehydratase: AQ505_00530.
trans-2,3-Dehydroacyl-[acyl-carrier protein] <=> Acyl-[acyl-carrier protein]. Acyl-[acyl-carrier protein] + NAD+ <=> trans-2,3-Dehydroacyl-[acyl-carrier protein] + NADH + H+ (R01403, EC 1.3.1.9). Catalysed by enoyl-[acyl-carrier protein] reductase / trans-2-enoyl-CoA reductase (NAD+): AQ505_19710; enoyl-[acyl-carrier protein] reductase II: AQ505_02330.
Hexadecanoyl-[acp] + Malonyl-[acyl-carrier protein] => 3-Oxostearoyl-[acp]. Hexadecanoyl-[acp] + Malonyl-[acyl-carrier protein] <=> 3-Oxostearoyl-[acp] + Acyl-carrier protein + CO2 (R07762, EC 2.3.1.179, 2.3.1.41). Catalysed by 3-oxoacyl-[acyl-carrier-protein] synthase I: AQ505_19165; 3-oxoacyl-[acyl-carrier-protein] synthase II: AQ505_00995, AQ505_17650.
3-Oxostearoyl-[acp] <=> (3R)-3-Hydroxyoctadecanoyl-[acyl-carrier protein]. 3-Oxostearoyl-[acp] + NADPH + H+ <=> (3R)-3-Hydroxyoctadecanoyl-[acyl-carrier protein] + NADP+ (R07763, EC 1.1.1.100). Catalysed by 3-oxoacyl-[acyl-carrier protein] reductase: AQ505_23280, AQ505_15090, AQ505_10760, AQ505_11695, AQ505_03405, AQ505_04255.
(3R)-3-Hydroxyoctadecanoyl-[acyl-carrier protein] <=> (2E)-Octadecenoyl-[acp]. (3R)-3-Hydroxyoctadecanoyl-[acyl-carrier protein] <=> (2E)-Octadecenoyl-[acp] + H2O (R07764, EC 2.3.1.-, 4.2.1.-). Catalysed by 3-hydroxyacyl-[acyl-carrier-protein] dehydratase: AQ505_19160.
(2E)-Octadecenoyl-[acp] <=> Octadecanoyl-[acyl-carrier protein]. (2E)-Octadecenoyl-[acp] + NADH + H+ <=> Octadecanoyl-[acyl-carrier protein] + NAD+ (R07765, EC 1.3.1.9). Catalysed by enoyl-[acyl-carrier protein] reductase II: AQ505_02330.
Octadecanoyl-[acyl-carrier protein] => Oleoyl-[acyl-carrier protein]. Octadecanoyl-[acyl-carrier protein] + 2 Reduced ferredoxin + Oxygen + 2 H+ <=> Oleoyl-[acyl-carrier protein] + 2 Oxidized ferredoxin + 2 H2O (R03370, EC 1.14.19.2). Catalysed by acyl-[acyl-carrier protein] desaturase: AQ505_21935.
Hexadecanoyl-[acp] => Hexadecenoyl-[acyl-carrier protein]. Hexadecanoyl-[acp] + 2 Reduced ferredoxin + Oxygen + 2 H+ <=> Hexadecenoyl-[acyl-carrier protein] + 2 Oxidized ferredoxin + 2 H2O (R08161, EC 1.14.19.2). Catalysed by acyl-[acyl-carrier protein] desaturase: AQ505_21935.
Long-chain fatty acid => Long-chain acyl-CoA. ATP + Long-chain fatty acid + CoA <=> AMP + Diphosphate + Long-chain acyl-CoA (R00390, EC 6.2.1.3). Catalysed by long-chain-fatty-acid---CoA ligase: AQ505_19555, AQ505_02860.

## Other genes on the map
AQ505_19170: acyl carrier protein [K02078]
AQ505_01000: acyl carrier protein [K02078]
AQ505_24745: acyl carrier protein [K02078]

The pathway described above: Fatty acid biosynthesis - Pedobacter sp. PACM 27299
KEGG pathway pep00061
Class: Metabolism > Lipid metabolism

## Modules complete in this genome
beta-Oxidation, acyl-CoA synthesis (M00086)
Fatty acid biosynthesis, initiation (M00082)
Fatty acid biosynthesis, elongation (M00083)
